Path2Models BMID000000140812: Arginine and proline metabolism
Organism: Tsukamurella paurometabola (strain ATCC 8368 / DSM 20162 / JCM 10117 / NBRC 16120 / NCTC 13040)
58 reactions and 91 genes.
The model assigns no subsystems; reactions are grouped by the KEGG pathway of their KEGG reaction, so a group may be only a fragment of its pathway. Arrows are two-way because the pipeline did not curate directions.

reaction | equation | compartment | EC | gene rule | PMID
MNXR32767_i: L-Glutamate:ammonia ligase (ADP-forming) | H(+) + L-glutamine zwitterion + ADP + phosphate <-> NH4(+) + ATP + L-glutamate | intracellular | 6.3.1.2 | Tpau_1497 or Tpau_1510 or Tpau_2888 or Tpau_0446 or MetaCyc_GI2W_1515_MONOMER or MetaCyc_GI2W_1528_MONOMER or MetaCyc_GI2W_2921_MONOMER | -
MNXR32818_i: L-glutamate:NAD+ oxidoreductase (deaminating) | H2O + NAD(+) + L-glutamate <-> H(+) + NADH(2-) + NH4(+) + 2-oxoglutarate | intracellular | 1.4.1.2, 1.4.1.3, 1.4.1.4 | Tpau_1385 or Tpau_0107 or Tpau_0108 or MetaCyc_GI2W_1401_MONOMER | -
MNXR30610_i: N2-Acetyl-L-ornithine:2-oxoglutarate aminotransferase | 2-oxoglutarate + N(2)-acetyl-L-ornithine zwitterion <-> 2-acetamido-5-oxopentanoate + L-glutamate | intracellular | 2.6.1.11 | Tpau_2400 or MetaCyc_GI2W_2425_MONOMER | -
MNXR571_i: N-acetyl-L-glutamate-5-semialdehyde:NADP+ 5-oxidoreductase (phosphrylating) | H(+) + N-acetyl-L-gamma-glutamyl phosphate(3-) + NADPH <-> 2-acetamido-5-oxopentanoate + NADP(+) + phosphate | intracellular | 1.2.1.38 | Tpau_2403 or MetaCyc_GI2W_2428_MONOMER | -
MNXR32829_i: (S)-1-pyrroline-5-carboxylate:NADP+ oxidoreductase | 2 H2O + (S)-1-pyrroline-5-carboxylate + NADP(+) <-> H(+) + NADPH + L-glutamate | intracellular | 1.5.1.12 | Tpau_4229 | -
MNXR32746_i: L-Glutamine amidohydrolase | H2O + L-glutamine zwitterion <-> NH4(+) + L-glutamate | intracellular | 1.4.1.13, 1.4.7.1, 3.5.1.2, 3.5.1.38, 4.3.3.6, 6.3.5.4, 6.3.5.5 | Tpau_0446 or Tpau_1497 or Tpau_1510 or Tpau_2888 or MetaCyc_GI2W_111_MONOMER or MetaCyc_GI2W_1039_MONOMER or MetaCyc_GI2W_1330_MONOMER or MetaCyc_GI2W_1887_MONOMER or MetaCyc_GI2W_2607_MONOMER or MetaCyc_GI2W_2657_MONOMER or MetaCyc_GI2W_2859_MONOMER or MetaCyc_GI2W_3357_MONOMER or MetaCyc_GI2W_110_MONOMER or MetaCyc_GI2W_449_MONOMER or MetaCyc_GI2W_1554_MONOMER or MetaCyc_GI2W_2608_MONOMER | -
MNXR32068_i: (S)-1-pyrroline-5-carboxylate:NAD+ oxidoreductase | 2 H2O + (S)-1-pyrroline-5-carboxylate + NAD(+) <-> H(+) + NADH(2-) + L-glutamate | intracellular | 1.5.1.-, 1.5.1.12 | Tpau_4229 | -
MNXR30582_i: acetyl-CoA:L-glutamate N-acetyltransferase | H(+) + CoA + N-acetyl-L-glutamate(2-) <-> acetyl-CoA(4-) + L-glutamate | intracellular | 2.1.4.1, 2.3.1.1 | Tpau_1774 or Tpau_2402 or MetaCyc_GI2W_2427_MONOMER | -
MNXR4515_i: acetyl-CoA:putrescine N-acetyltransferase | H(+) + N-acetylputrescinium + CoA <-> putrescine + acetyl-CoA(4-) | intracellular | 2.3.1.57 | Tpau_1458 or MetaCyc_GI2W_1476_MONOMER | -
MNXR558_i: Agmatine amidinohydrolase | H2O + agmatinium(2+) <-> urea + putrescine | intracellular | 3.5.3.11 | Tpau_1417 or MetaCyc_GI2W_1433_MONOMER | -
MNXR6619_i: N-Carbamoylputrescine amidohydrolase | 2 H(+) + N-carbamoylputrescinium(1+) + H2O <-> putrescine + CO(2) + NH4(+) | intracellular | 3.5.1.53 | Tpau_0838 | -
MNXR5297_i: Urea amidohydrolase | 2 H(+) + urea + H2O <-> CO(2) + 2 NH4(+) | intracellular | 3.5.1.5 | Tpau_3409 or Tpau_3410 or Tpau_3411 or MetaCyc_GI2W_3448_MONOMER or MetaCyc_GI2W_3447_MONOMER or MetaCyc_GI2W_3449_MONOMER | -
MNXR681_i: urea-1-carboxylate amidohydrolase | 3 H(+) + urea-1-carboxylate + H2O <-> 2 CO(2) + 2 NH4(+) | intracellular | 3.5.1.54 | Tpau_1595 or MetaCyc_GI2W_1613_MONOMER or MetaCyc_GI2W_3556_MONOMER | -
MNXR6370_i: Carbon-dioxide:ammonia ligase (ADP-forming,carbamate-phosphorylating) | 3 H(+) + carbamoyl phosphate(2-) + 2 ADP + phosphate <-> CO(2) + NH4(+) + H2O + 2 ATP | intracellular | 6.3.4.16 | MetaCyc_GI2W_2607_MONOMER | -
MNXR778_i: L-arginine carboxy-lyase (agmatine-forming) | H(+) + L-argininium(1+) <-> CO(2) + agmatinium(2+) | intracellular | 4.1.1.19 | - | -
MNXR6639_i: Agmatine iminohydrolase | H2O + agmatinium(2+) <-> N-carbamoylputrescinium(1+) + NH4(+) | intracellular | 3.5.3.12 | Tpau_0172 or Tpau_0681 or MetaCyc_GI2W_175_MONOMER or MetaCyc_GI2W_685_MONOMER | -
MNXR55041_i: 4-Guanidinobutanamide amidohydrolase | H2O + 4-guanidiniumylbutanamide(1+) <-> 4-guanidinobutanoic acid zwitterion + NH4(+) | intracellular | 3.5.1.4 | Tpau_0557 or Tpau_0789 or MetaCyc_GI2W_561_MONOMER or MetaCyc_GI2W_684_MONOMER or MetaCyc_GI2W_797_MONOMER | -
MNXR2848_i: 4-Guanidinobutanoate amidinohydrolase | urea + 4-aminobutanoate <-> 4-guanidinobutanoic acid zwitterion + H2O | intracellular | 3.5.3.7 | MetaCyc_GI2W_1433_MONOMER | -
MNXR4517_i: Putrescine:oxygen oxidoreductase (deaminating) | NH4(+) + hydrogen peroxide + 4-ammoniobutanal <-> putrescine + H2O + dioxygen | intracellular | 1.4.3.10, 1.4.3.22, 1.4.3.6 | Tpau_0682 or MetaCyc_GI2W_686_MONOMER | -
MNXR1789_i: D-Proline:oxygen oxidoreductase | H(+) + hydrogen peroxide + 1-pyrroline-2-carboxylate <-> dioxygen + D-proline zwitterion | intracellular | 1.4.3.3 | Tpau_3499 | -
MNXR55048_i: N-Acetylputrescine:oxygen oxidoreductase(deaminating)(flavin-containing) | H(+) + NH4(+) + 4-acetamidobutanal + hydrogen peroxide <-> H(+) + N-acetylputrescinium + H2O + dioxygen | intracellular | 1.4.3.4 | Tpau_2259 | -
MNXR6538_i: N-Acetylputrescine acetylhydrolase | putrescine + acetate <-> N-acetylputrescinium + H2O | intracellular | 3.5.1.62 | Tpau_1458 | -
MNXR5468_i: cis-4-Hydroxy-D-proline:oxygen oxidoreductase (deaminating) | H(+) + 4-hydroxy-1-pyrroline-2-carboxylate + hydrogen peroxide <-> cis-4-hydroxy-D-proline zwitterion + dioxygen | intracellular | 1.4.3.3 | Tpau_3499 | -
MNXR55775_i: N-(omega)-Hydroxyarginine,NADPH:oxygen oxidoreductase (nitric-oxide-forming) | H(+) + 2 H2O + 2 L-citrulline zwitterion + 2 nitric oxide + NADP(+) <-> 2 H(+) + 2 N(omega)-hydroxyarginine + 2 dioxygen + NADPH | intracellular | 1.14.13.165, 1.14.13.39 | MetaCyc_GI2W_2305_MONOMER | -
MNXR55774_i: L-Arginine,NADPH:oxygen oxidoreductase (N-(omega)-hydroxyarginine-forming) | H(+) + dioxygen + NADPH + L-argininium(1+) <-> H(+) + N(omega)-hydroxyarginine + H2O + NADP(+) | intracellular | 1.14.13.165, 1.14.13.39 | MetaCyc_GI2W_2305_MONOMER | -
MNXR55820_i: L-Proline:NADP+ 5-oxidoreductase | 2 H(+) + (S)-1-pyrroline-5-carboxylate + NADPH <-> L-proline + NADP(+) | intracellular | 1.5.1.2 | Tpau_0660 or Tpau_4229 or MetaCyc_GI2W_664_MONOMER | -
MNXR3012_i: trans-4-Hydroxy-L-proline:NADP+ 5-oxidoreductase | H(+) + H(+) + NADPH + 1-pyrroline-3-hydroxy-5-carboxylate <-> NADP(+) + trans-4-hydroxy-L-proline zwitterion | intracellular | 1.5.1.12, 1.5.1.2 | Tpau_0660 | -
MNXR3011_i: trans-4-Hydroxy-L-proline:NAD+ 5-oxidoreductase | H(+) + H(+) + NADH(2-) + 1-pyrroline-3-hydroxy-5-carboxylate <-> NAD(+) + trans-4-hydroxy-L-proline zwitterion | intracellular | 1.5.1.12, 1.5.1.2 | Tpau_0660 | -
MNXR59472_i: trans-4-Hydroxy-L-proline:(acceptor) oxidoreductase | H(+) + FADH2 + 1-pyrroline-3-hydroxy-5-carboxylate <-> trans-4-hydroxy-L-proline zwitterion + FAD | intracellular | 1.5.-.-, 1.5.1.12, 1.5.99.8 | Tpau_0660 | -
MNXR4062_i: L-Proline:NAD+ 5-oxidoreductase | H(+) + H(+) + NADH(2-) + (S)-1-pyrroline-5-carboxylate <-> L-proline + NAD(+) | intracellular | 1.5.1.2, 1.5.99.8 | Tpau_0660 or Tpau_4229 | -
MNXR26532_i: L-1-Pyrroline-3-hydroxy-5-carboxylate:NAD+ oxidoreductase | 2 H2O + NAD(+) + 1-pyrroline-3-hydroxy-5-carboxylate <-> H(+) + NADH(2-) + 4-hydroxy-L-glutamate(1-) | intracellular | 1.5.1.-, 1.5.1.12 | Tpau_4229 | -
MNXR26535_i: L-1-Pyrroline-3-hydroxy-5-carboxylate:NADP+ oxidoreductase | 2 H2O + NADP(+) + 1-pyrroline-3-hydroxy-5-carboxylate <-> H(+) + 4-hydroxy-L-glutamate(1-) + NADPH | intracellular | 1.5.1.12 | Tpau_4229 | -
MNXR54919_i: L-erythro-4-Hydroxyglutamate:NAD+ oxidoreductase | H2O + L-4-hydroxyglutamate semialdehyde + NAD(+) <-> 2 H(+) + NADH(2-) + 4-hydroxy-L-glutamate(1-) | intracellular | 1.5.1.12, 1.5.99.8 | Tpau_4229 | -
MNXR32297_i: L-Glutamate 5-semialdehyde:NAD+ oxidoreductase | H2O + L-glutamic 5-semialdehyde zwitterion + NAD(+) <-> 2 H(+) + NADH(2-) + L-glutamate | intracellular | 1.5.1.12 | Tpau_4229 | -
MNXR33559_i: N2-Acetyl-L-ornithine:L-glutamate N-acetyltransferase | L-ornithinium(1+) + N-acetyl-L-glutamate(2-) <-> N(2)-acetyl-L-ornithine zwitterion + L-glutamate | intracellular | 2.3.1.35 | Tpau_2402 or MetaCyc_GI2W_2427_MONOMER | -
MNXR437_i: N2-Acetyl-L-ornithine amidohydrolase | H2O + N(2)-acetyl-L-ornithine zwitterion <-> L-ornithinium(1+) + acetate | intracellular | 3.5.1.14, 3.5.1.16 | Tpau_2402 or MetaCyc_GI2W_762_MONOMER | -
MNXR3940_i: Carbamoyl-phosphate:L-ornithine carbamoyltransferase | H(+) + L-citrulline zwitterion + phosphate <-> L-ornithinium(1+) + carbamoyl phosphate(2-) | intracellular | 2.1.3.3 | Tpau_2399 or MetaCyc_GI2W_2424_MONOMER | -
MNXR1064_i: ATP:carbamate phosphotransferase | 2 H(+) + carbamoyl phosphate(2-) + ADP <-> CO(2) + NH4(+) + ATP | intracellular | 2.7.2.2 | - | -
MNXR5599_i: L-Arginine:oxygen 2-oxidoreductase (decarboxylating) | dioxygen + L-argininium(1+) <-> CO(2) + H2O + 4-guanidiniumylbutanamide(1+) | intracellular | 1.13.12.1 | - | -
MNXR33333_i: L-Glutamate:NADP+ oxidoreductase (deaminating) | H2O + NADP(+) + L-glutamate <-> H(+) + NH4(+) + 2-oxoglutarate + NADPH | intracellular | 1.4.1.13, 1.4.1.2, 1.4.1.3, 1.4.1.4 | Tpau_0107 or Tpau_0108 or Tpau_1385 or MetaCyc_GI2W_111_MONOMER | -
MNXR32778_i: ATP:L-glutamate 5-phosphotransferase | ATP + L-glutamate <-> L-gamma-glutamyl phosphate(2-) + ADP | intracellular | 2.7.2.11 | Tpau_1476 or MetaCyc_GI2W_1494_MONOMER | -
MNXR2454_i: L-glutamate-5-semialdehyde:NADP+ 5-oxidoreductase (phosphorylating) | H(+) + L-gamma-glutamyl phosphate(2-) + NADPH <-> L-glutamic 5-semialdehyde zwitterion + NADP(+) + phosphate | intracellular | 1.2.1.41 | Tpau_2813 or MetaCyc_GI2W_2843_MONOMER | -
MNXR2453_i: R03314 | H(+) + H2O + (S)-1-pyrroline-5-carboxylate <-> L-glutamic 5-semialdehyde zwitterion | intracellular | - | - | -
MNXR2598_i: R07418 | 2 H(+) + 4-(L-gamma-glutamylamino)butanoate + NADPH <-> gamma-glutamyl-gamma-aminobutyraldehyde + H2O + NADP(+) | intracellular | 1.2.1.- | Tpau_0386 | -
MNXR17281_i: R07417 | H(+) + H(+) + NADH(2-) + 4-(L-gamma-glutamylamino)butanoate <-> gamma-glutamyl-gamma-aminobutyraldehyde + H2O + NAD(+) | intracellular | 1.2.1.- | Tpau_0386 | -
MNXR337_i: 4-aminobutanal:NAD+ 1-oxidoreductase | H2O + 4-ammoniobutanal + NAD(+) <-> 2 H(+) + NADH(2-) + 4-aminobutanoate | intracellular | 1.2.1.-, 1.2.1.19, 1.2.1.3 | Tpau_4058 | -
MNXR14923_i: 4-Aminobutyraldehyde:NAD+ oxidoreductase | H2O + 4-ammoniobutanal + NADP(+) <-> 2 H(+) + 4-aminobutanoate + NADPH | intracellular | 1.2.1.3 | Tpau_4058 | -
MNXR3689_i: N4-Acetylaminobutanal:NAD+ oxidoreductase | 2 H(+) + NADH(2-) + 4-acetamidobutanoate <-> 4-acetamidobutanal + H2O + NAD(+) | intracellular | 1.2.1.3 | Tpau_4058 or MetaCyc_GI2W_118_MONOMER or MetaCyc_GI2W_389_MONOMER or MetaCyc_GI2W_1111_MONOMER or MetaCyc_GI2W_2584_MONOMER or MetaCyc_GI2W_2915_MONOMER or MetaCyc_GI2W_3374_MONOMER or MetaCyc_GI2W_3993_MONOMER or MetaCyc_GI2W_4158_MONOMER or MetaCyc_GI2W_4234_MONOMER or MetaCyc_GI2W_4276_MONOMER or MetaCyc_GI2W_4102_MONOMER | -
MNXR4831_i: N-succinyl-L-glutamate 5-semialdehyde:NAD+ oxidoreductase | 2 H(+) + NADH(2-) + N-(3-carboxylatopropanoyl)-L-glutamate(3-) <-> N-succinyl-L-glutamic 5-semialdehyde(2-) + H2O + NAD(+) | intracellular | 1.2.1.71 | MetaCyc_GI2W_118_MONOMER or MetaCyc_GI2W_389_MONOMER or MetaCyc_GI2W_1111_MONOMER or MetaCyc_GI2W_2584_MONOMER or MetaCyc_GI2W_2915_MONOMER or MetaCyc_GI2W_3374_MONOMER or MetaCyc_GI2W_3993_MONOMER or MetaCyc_GI2W_4158_MONOMER or MetaCyc_GI2W_4234_MONOMER or MetaCyc_GI2W_4276_MONOMER | -
MNXR7577_i: L-Arginine,NADPH:oxygen oxidoreductase (nitric-oxide-forming) | 4 H2O + 2 L-citrulline zwitterion + 2 nitric oxide + 3 NADP(+) <-> H(+) + 4 dioxygen + 3 NADPH + 2 L-argininium(1+) | intracellular | 1.14.13.165, 1.14.13.39 | MetaCyc_GI2W_2305_MONOMER | -
MNXR782_i: 2-(Nomega-L-arginino)succinate arginine-lyase (fumarate-forming) | L-argininium(1+) + fumarate(2-) <-> (N(omega)-L-arginino)succinate(1-) | intracellular | 4.3.2.1 | Tpau_2396 or MetaCyc_GI2W_2421_MONOMER | -
MNXR783_i: L-Citrulline:L-aspartate ligase (AMP-forming) | H(+) + diphosphate(3-) + AMP + (N(omega)-L-arginino)succinate(1-) <-> L-citrulline zwitterion + ATP + L-aspartate(1-) | intracellular | 6.3.4.5 | Tpau_2397 or MetaCyc_GI2W_2422_MONOMER | -
MNXR56693_i: L-proline:(acceptor) oxidoreductase | H(+) + AH2 + (S)-1-pyrroline-5-carboxylate <-> L-proline + an oxidized electron acceptor | intracellular | 1.5.99.8 | Tpau_4229 or Tpau_0660 | -
MNXR59113_i: R00135 | H2O + a peptide <-> L-proline + a peptide | intracellular | 3.4.11.5 | Tpau_1492 | -
MNXR7024_i: Creatine amidinohydrolase | H2O + creatine zwitterion <-> urea + sarcosine | intracellular | 3.5.3.3 | MetaCyc_GI2W_4159_MONOMER | -
MNXR382_i: ATP:N-acetyl-L-glutamate 5-phosphotransferase | ATP + N-acetyl-L-glutamate(2-) <-> N-acetyl-L-gamma-glutamyl phosphate(3-) + ADP | intracellular | 2.7.2.8 | Tpau_2401 or MetaCyc_GI2W_2426_MONOMER | -
MNXR56317_i: D-4-Hydroxy-2-oxoglutarate glyoxylate-lyase | pyruvate + glyoxylate <-> D-4-hydroxy-2-oxoglutarate | intracellular | 4.1.1.3, 4.1.2.14, 4.1.3.16 | Tpau_3005 or Tpau_4209 | -
MNXR6028_i: Creatinine amidohydrolase | creatinine + H2O <-> creatine zwitterion | intracellular | 3.5.2.10 | - | -

Genes: Tpau_3409, Tpau_3410, Tpau_3411, MetaCyc_GI2W_3448_MONOMER, MetaCyc_GI2W_3447_MONOMER, MetaCyc_GI2W_3449_MONOMER, Tpau_2397, MetaCyc_GI2W_2422_MONOMER, Tpau_2396, MetaCyc_GI2W_2421_MONOMER, Tpau_1385, Tpau_0107, Tpau_0108, MetaCyc_GI2W_1401_MONOMER, Tpau_1497, Tpau_1510, Tpau_2888, Tpau_0446, MetaCyc_GI2W_1515_MONOMER, MetaCyc_GI2W_1528_MONOMER, MetaCyc_GI2W_2921_MONOMER, MetaCyc_GI2W_111_MONOMER, MetaCyc_GI2W_1039_MONOMER, MetaCyc_GI2W_1330_MONOMER, MetaCyc_GI2W_1887_MONOMER, MetaCyc_GI2W_2607_MONOMER, MetaCyc_GI2W_2657_MONOMER, MetaCyc_GI2W_2859_MONOMER, MetaCyc_GI2W_3357_MONOMER, MetaCyc_GI2W_110_MONOMER, MetaCyc_GI2W_449_MONOMER, MetaCyc_GI2W_1554_MONOMER, MetaCyc_GI2W_2608_MONOMER, Tpau_4229, Tpau_2399, MetaCyc_GI2W_2424_MONOMER, Tpau_1774, Tpau_2402, MetaCyc_GI2W_2427_MONOMER, Tpau_2401, MetaCyc_GI2W_2426_MONOMER, Tpau_2403, MetaCyc_GI2W_2428_MONOMER, Tpau_2400, MetaCyc_GI2W_2425_MONOMER, Tpau_0660, MetaCyc_GI2W_664_MONOMER, Tpau_1492, Tpau_3499, Tpau_3005, Tpau_4209, Tpau_0557, Tpau_0789, MetaCyc_GI2W_561_MONOMER, MetaCyc_GI2W_684_MONOMER, MetaCyc_GI2W_797_MONOMER, Tpau_1417, MetaCyc_GI2W_1433_MONOMER, Tpau_0172, Tpau_0681, MetaCyc_GI2W_175_MONOMER, MetaCyc_GI2W_685_MONOMER, Tpau_0838, Tpau_1476, MetaCyc_GI2W_1494_MONOMER, Tpau_2813, MetaCyc_GI2W_2843_MONOMER, Tpau_0386, Tpau_0682, MetaCyc_GI2W_686_MONOMER, Tpau_4058, Tpau_1458, MetaCyc_GI2W_1476_MONOMER, Tpau_2259, MetaCyc_GI2W_118_MONOMER, MetaCyc_GI2W_389_MONOMER, MetaCyc_GI2W_1111_MONOMER, MetaCyc_GI2W_2584_MONOMER, MetaCyc_GI2W_2915_MONOMER, MetaCyc_GI2W_3374_MONOMER, MetaCyc_GI2W_3993_MONOMER, MetaCyc_GI2W_4158_MONOMER, MetaCyc_GI2W_4234_MONOMER, MetaCyc_GI2W_4276_MONOMER, MetaCyc_GI2W_4102_MONOMER, Tpau_1595, MetaCyc_GI2W_1613_MONOMER, MetaCyc_GI2W_3556_MONOMER, MetaCyc_GI2W_762_MONOMER, MetaCyc_GI2W_2305_MONOMER, MetaCyc_GI2W_4159_MONOMER